AGORA2 Escherichia coli FDA504: Peptide metabolism
Organism: Escherichia coli FDA504
18 reactions and 11 genes.

reaction | equation | compartment | EC | gene rule | PMID
ALAASP1c: Hydrolysis of L-alanyl-L-aspartate | L-alanyl-L-aspartate + Water <=> L-alanine + L-aspartate | cytosol | 3.4.11.23 | (BC21_RS22510 or WP_001018194.1) or BC21_RS00035 or BC21_RS09120 or BC21_RS18445 or BC21_RS22045 or (BC21_RS28240 or BC21_RS28245) or (BC21_RS08505 or WP_000133587.1) or (BC21_RS28245 or BC21_RS23680 or BC21_RS28240) | -
ALAGLN1c: Hydrolysis of L-alanyl-L-glutamine | L-alanyl-L-glutamine + Water <=> L-alanine + L-glutamine | cytosol | 3.4.11.23 | (WP_001018194.1 or BC21_RS22510) or BC21_RS00035 or BC21_RS09120 or BC21_RS18445 or BC21_RS22045 or (BC21_RS28240 or BC21_RS28245) or (WP_000133587.1 or BC21_RS08505) or (BC21_RS28245 or BC21_RS28240 or BC21_RS23680) | -
ALAGLU1c: Hydrolysis of L-alanyl-L-glutamate | L-alanyl-L-glutamate + Water <=> L-alanine + L-glutamate | cytosol | 3.4.11.23 | (WP_001018194.1 or BC21_RS22510) or BC21_RS00035 or BC21_RS09120 or BC21_RS18445 or BC21_RS22045 or (BC21_RS28240 or BC21_RS28245) or (BC21_RS08505 or WP_000133587.1) or (BC21_RS28240 or BC21_RS23680 or BC21_RS28245) | -
ALAGLY1c: Hydrolysis of L-alanylglycine | L-alanylglycine + Water <=> L-alanine + Glycine | cytosol | 3.4.11.23 | (BC21_RS22510 or WP_001018194.1) or BC21_RS00035 or BC21_RS09120 or BC21_RS18445 or BC21_RS22045 or (BC21_RS28240 or BC21_RS28245) or (BC21_RS08505 or WP_000133587.1) or (BC21_RS23680 or BC21_RS28240 or BC21_RS28245) | -
ALAHIS1c: Hydrolysis of L-alanyl-L-histidine | L-alanyl-L-histidine + Water <=> L-alanine + L-histidine | cytosol | 3.4.11.23 | (BC21_RS22510 or WP_001018194.1) or BC21_RS00035 or BC21_RS09120 or BC21_RS18445 or BC21_RS22045 or (BC21_RS28240 or BC21_RS28245) or (WP_000133587.1 or BC21_RS08505) or (BC21_RS28240 or BC21_RS23680 or BC21_RS28245) | -
ALALEU1c: Hydrolysis of L-alanyl-L-leucine | L-alanyl-L-leucine + Water <=> L-alanine + L-leucine | cytosol | 3.4.11.23 | (BC21_RS22510 or WP_001018194.1) or BC21_RS00035 or BC21_RS09120 or BC21_RS18445 or BC21_RS22045 or (BC21_RS28245 or BC21_RS28240) or (BC21_RS08505 or WP_000133587.1) or (BC21_RS28245 or BC21_RS28240 or BC21_RS23680) | -
ALATHR1c: Hydrolysis of L-alanyl-L-threonine | L-alanyl-L-threonine + Water <=> L-alanine + L-threonine | cytosol | 3.4.11.23 | (BC21_RS22510 or WP_001018194.1) or BC21_RS00035 or BC21_RS09120 or BC21_RS18445 or BC21_RS22045 or (BC21_RS28240 or BC21_RS28245) or (BC21_RS08505 or WP_000133587.1) or (BC21_RS23680 or BC21_RS28240 or BC21_RS28245) | -
METALA1c: Hydrolysis of L-methionyl-L-alanine | Water + L-methionyl-L-alanine <=> L-alanine + L-methionine | cytosol | 3.4.11.23 | (BC21_RS22510 or WP_001018194.1) or BC21_RS00035 or BC21_RS09120 or BC21_RS18445 or BC21_RS22045 or (BC21_RS28245 or BC21_RS28240) or (WP_000133587.1 or BC21_RS08505) or (BC21_RS23680 or BC21_RS28240 or BC21_RS28245) | -
GLYMET1c: Hydrolysis of Glycyl-L-methionine | Glycyl-L-methionine + Water <=> Glycine + L-methionine | cytosol | 3.4.11.23 | (BC21_RS22510 or WP_001018194.1) or BC21_RS00035 or BC21_RS09120 or BC21_RS18445 or BC21_RS22045 or (BC21_RS28240 or BC21_RS28245) or (BC21_RS08505 or WP_000133587.1) or (BC21_RS28245 or BC21_RS28240 or BC21_RS23680) | -
GLYASN1c: Hydrolysis of Glycyl-L-asparagine | Glycyl-L-asparagine + Water <=> L-asparagine + Glycine | cytosol | 3.4.11.23 | (BC21_RS22510 or WP_001018194.1) or BC21_RS00035 or BC21_RS09120 or BC21_RS18445 or BC21_RS22045 or (BC21_RS28245 or BC21_RS28240) or (BC21_RS08505 or WP_000133587.1) or (BC21_RS23680 or BC21_RS28240 or BC21_RS28245) | -
GLYASP1c: Hydrolysis of Glycyl-L-aspartate | Glycyl-L-aspartate + Water <=> L-aspartate + Glycine | cytosol | 3.4.11.23 | (BC21_RS22510 or WP_001018194.1) or BC21_RS00035 or BC21_RS09120 or BC21_RS18445 or BC21_RS22045 or (BC21_RS28245 or BC21_RS28240) or (BC21_RS08505 or WP_000133587.1) or (BC21_RS28245 or BC21_RS23680 or BC21_RS28240) | -
GLYGLN1c: Hydrolysis of Glycyl-L-glutamine | Glycyl-L-glutamine + Water <=> L-glutamine + Glycine | cytosol | 3.4.11.23 | (WP_001018194.1 or BC21_RS22510) or BC21_RS00035 or BC21_RS09120 or BC21_RS18445 or BC21_RS22045 or (BC21_RS28240 or BC21_RS28245) or (WP_000133587.1 or BC21_RS08505) or (BC21_RS28245 or BC21_RS23680 or BC21_RS28240) | -
GLYGLU1c: Hydrolysis of Glycyl-L-glutamate | Glycyl-L-glutamate + Water <=> L-glutamate + Glycine | cytosol | 3.4.11.23 | (BC21_RS22510 or WP_001018194.1) or BC21_RS00035 or BC21_RS09120 or BC21_RS18445 or BC21_RS22045 or (BC21_RS28245 or BC21_RS28240) or (WP_000133587.1 or BC21_RS08505) or (BC21_RS28245 or BC21_RS23680 or BC21_RS28240) | -
GLYLEUHYDROc: Hydrolysis of Glycylleucine | Glycylleucine + Water <=> Glycine + L-leucine | cytosol | 3.4.11.2 | (WP_001018194.1 or BC21_RS22510) or BC21_RS00035 or BC21_RS09120 or BC21_RS18445 or BC21_RS22045 or (BC21_RS28240 or BC21_RS28245) or (WP_000133587.1 or BC21_RS08505) or (BC21_RS28245 or BC21_RS23680 or BC21_RS28240) | -
GLYPHEHYc: Hydrolysis of Glycylphenylalanine | Glycylphenylalanine + Water <=> Glycine + L-phenylalanine | cytosol | 3.4.11.2 | (BC21_RS22510 or WP_001018194.1) or BC21_RS00035 or BC21_RS09120 or BC21_RS18445 or BC21_RS22045 or (BC21_RS28245 or BC21_RS28240) or (WP_000133587.1 or BC21_RS08505) or (BC21_RS28245 or BC21_RS28240 or BC21_RS23680) | -
GLYPROPRO1c: Hydrolysis of Prolylglycine | Glycylproline + Water <=> Glycine + L-proline | cytosol | 3.4.13.18 | (WP_001018194.1 or BC21_RS22510) or BC21_RS00035 or BC21_RS09120 or BC21_RS18445 or BC21_RS22045 or (BC21_RS28245 or BC21_RS28240) or (WP_000133587.1 or BC21_RS08505) or (BC21_RS28245 or BC21_RS28240 or BC21_RS23680) | -
GLYTYR1c: Hydrolysis of Glycyl-L-tyrosine | Glycyl-L-tyrosine + Water <=> Glycine + L-tyrosine | cytosol | 3.4.11.23 | (BC21_RS22510 or WP_001018194.1) or BC21_RS00035 or BC21_RS09120 or BC21_RS18445 or BC21_RS22045 or (BC21_RS28240 or BC21_RS28245) or (WP_000133587.1 or BC21_RS08505) or (BC21_RS23680 or BC21_RS28240 or BC21_RS28245) | -
AMPTASEGC: Gly-Cys aminopeptidase | Gly-Cys + Water => L-cysteine + Glycine | cytosol | - | (WP_001018194.1 or BC21_RS22510) or BC21_RS00035 or BC21_RS09120 or BC21_RS18445 or BC21_RS22045 or (BC21_RS28240 or BC21_RS28245) or (BC21_RS08505 or WP_000133587.1) or (BC21_RS23680 or BC21_RS28240 or BC21_RS28245) | -

Genes: BC21_RS22510, WP_001018194.1, BC21_RS00035, BC21_RS09120, BC21_RS18445, BC21_RS22045, BC21_RS28240, BC21_RS28245, BC21_RS08505, WP_000133587.1, BC21_RS23680